1316409.3 (emmamglass/PATHGENN): One carbon pool by folate
Organism: Streptococcus sp. HSISB1
13 reactions and 9 genes.
The model file names no subsystems; reactions are grouped by the subsystem or pathway that their identifiers have in BiGG, VMH, KEGG or MetaCyc, so a group may be only a fragment of its pathway.
Identifiers like lcn:C270_04450 are KEGG genes, often of other species, which seem to stand in for this genome's matching genes.

- 5-Formyltetrahydrofolate + ATP => 5-10-Methenyltetrahydrofolate + ADP + Phosphate in the cytosol. 5-Formyltetrahydrofolate Cyclo-Ligase (EC 6.3.3.2), encoded by lcn:C270_04450 or sif:Sinf_1837.
- 2 H+ + Tetrahydrofolate + N-Formyl-GAR <=> H2O + 5-10-Methenyltetrahydrofolate + GAR in the cytosol. N2-Formyl-N1-(5-phospho-D-ribosyl)glycinamide formyltransferase (EC 2.1.2.2), encoded by sga:GALLO_0029.
- H+ + 10-Formyltetrahydrofolate <=> H2O + 5-10-Methenyltetrahydrofolate in the cytosol. Methenyltetrahydrofolate Cyclohydrolase (EC 3.5.4.9), encoded by sif:Sinf_0503.
- NADPH + 5-10-Methenyltetrahydrofolate <=> NADP + 5-10-Methylenetetrahydrofolate in the cytosol. Methylenetetrahydrofolate Dehydrogenase (Nadp+) (EC 1.5.1.5), encoded by sif:Sinf_0503.
- H+ + 5-Formyltetrahydrofolate => H2O + 5-10-Methenyltetrahydrofolate in the cytosol. RXN-6321 (EC 2.1.2.10), encoded by now:GBF35_40055.
- Formate + Tetrahydrofolate + ATP <=> 10-Formyltetrahydrofolate + ADP + Phosphate in the cytosol. Formate--Tetrahydrofolate Ligase (EC 6.3.4.3), encoded by slu:KE3_1041.
- L-Methionyl-tRNA + 10-Formyltetrahydrofolate <=> N-Formylmethionyl-tRNA + H+ + Tetrahydrofolate in the cytosol. 10-Formyltetrahydrofolate:L-methionyl-tRNA N-formyltransferase (EC 2.1.2.9), encoded by sgg:SGGBAA2069_c04270 or eat:EAT1b_2867.
- Folate + 2 NADPH + 2 H+ <=> 2 NADP + Tetrahydrofolate in the cytosol. 5,6,7,8-Tetrahydrofolate:Nadp+ Oxidoreductase (EC 1.5.1.3), encoded by sgg:SGGBAA2069_c12480.
- NADP + Tetrahydrofolate <=> NADPH + H+ + Dihydrofolate in the cytosol. 5,6,7,8-tetrahydrofolate:NADP+ oxidoreductase (EC 1.5.1.3), encoded by sgg:SGGBAA2069_c12480.
- NAD + Dihydrofolate <=> NADH + H+ + Folate in the cytosol. Dihydrofolate:NAD+ oxidoreductase (EC 1.5.1.3), encoded by sgg:SGGBAA2069_c12480.
- 2 NAD + Tetrahydrofolate <=> 2 NADH + 2 H+ + Folate in the cytosol. 5,6,7,8-Tetrahydrofolate:NAD+ oxidoreductase (EC 1.5.1.3), encoded by sgg:SGGBAA2069_c12480.
- NADP + Dihydrofolate <=> NADPH + H+ + Folate in the cytosol. Dihydrofolate:NADP+ oxidoreductase (EC 1.5.1.3), encoded by sgg:SGGBAA2069_c12480.
- NADH + H+ + Dihydrofolate <=> NAD + Tetrahydrofolate in the cytosol. 5,6,7,8-Tetrahydrofolate:NAD+ oxidoreductase (EC 1.5.1.3), encoded by sgg:SGGBAA2069_c12480.

Genes: slu:KE3_1041, lcn:C270_04450, sif:Sinf_1837, now:GBF35_40055, sga:GALLO_0029, sgg:SGGBAA2069_c04270, eat:EAT1b_2867, sif:Sinf_0503, sgg:SGGBAA2069_c12480